Staphylococcus aureus subsp. aureus NCTC 8325 SEED model (ModelSEED/ProjectNotebooks): Branched-Chain Amino Acid Biosynthesis
Organism: Staphylococcus aureus subsp. aureus NCTC 8325
13 reactions and 11 genes.

reaction | equation | compartment | EC | gene rule | PMID
rxn00737: L-threonine ammonia-lyase | L-Threonine → NH3 + 2-Oxobutyrate | cytosol | 4.3.1.19 | (peg.1364) or (peg.2163) | -
rxn03194: (S)-2-Aceto-2-hydroxybutanoate pyruvate-lyase (carboxylating) | 2-Oxobutyrate + 2-Hydroxyethyl-ThPP ⇌ TPP + 2-Aceto-2-hydroxybutanoate | cytosol | 2.2.1.6 | peg.2156 and peg.2157 | -
rxn02185: 2-Acetolactate pyruvate-lyase (carboxylating) | TPP + ALCTT ⇌ Pyruvate + 2-Hydroxyethyl-ThPP | cytosol | 2.2.1.6 | (peg.2156 and peg.2157) or (peg.2328) | -
rxn03436: (S)-2-Aceto-2-hydroxybutanoate:NADP+ oxidoreductase (isomerizing) | 2-Aceto-2-hydroxybutanoate ⇌ (R)-3-Hydroxy-3-methyl-2-oxopentanoate | cytosol | 1.1.1.86 | peg.2158 | -
rxn03435: (R)-2,3-Dihydroxy-3-methylpentanoate:NADP+ oxidoreductase | NADP + 2,3-Dihydroxy-3-methylvalerate ⇌ NADPH + H+ + (R)-3-Hydroxy-3-methyl-2-oxopentanoate | cytosol | 1.1.1.86 | peg.2158 | -
rxn03068: (R)-2,3-Dihydroxy-3-methylbutanoate:NADP+ oxidoreductase | NADP + 2,3-Dihydroxy-isovalerate ⇌ NADPH + H+ + 2-Oxo-3-hydroxyisovalerate | cytosol | 1.1.1.86 | peg.2158 | -
rxn02187: 2-Acetolactate methylmutase | ALCTT ⇌ 2-Oxo-3-hydroxyisovalerate | cytosol | 5.4.99.3 | peg.2158 | -
rxn00898: 2,3-Dihydroxy-3-methylbutanoate hydro-lyase | 2,3-Dihydroxy-isovalerate → H2O + 3-Methyl-2-oxobutanoate | cytosol | 4.2.1.9 | peg.2155 | -
rxn00902: 3-Carboxy-3-hydroxy-4-methylpentanoate 3-methyl-2-oxobutanoate-lyase | H2O + Acetyl-CoA + 3-Methyl-2-oxobutanoate → CoA + H+ + 2-Isopropylmalate | cytosol | 2.3.3.13 | peg.2159 | -
rxn02789: 2-Isopropylmalate hydro-lyase | 2-Isopropylmalate ⇌ H2O + 2-Isopropylmaleate | cytosol | 4.2.1.33 | peg.2161 and peg.2162 | -
rxn02811: 3-Isopropylmalate hydro-lyase | 3-Isopropylmalate ⇌ H2O + 2-Isopropylmaleate | cytosol | 4.2.1.33 | peg.2161 and peg.2162 | -
rxn03437: (R)-2,3-Dihydroxy-3-methylpentanoate hydro-lyase | 2,3-Dihydroxy-3-methylvalerate → H2O + 3MOP | cytosol | 4.2.1.9 | peg.2155 | -
rxn03062: 3-Isopropylmalate:NAD+ oxidoreductase | NAD + 3-Isopropylmalate ⇌ NADH + H+ + 2-isopropyl-3-oxosuccinate | cytosol | 1.1.1.85 | peg.2160 | -

Genes: peg.2161, peg.2162, peg.2159, peg.2158, peg.1364, peg.2163, peg.2155, peg.2156, peg.2157, peg.2328, peg.2160